Xenobiotics metabolism in Actinobacillus pleuropneumoniae serovar 11 str 56153
Subsystem of AGORA2 Actinobacillus pleuropneumoniae serovar 11 str 56153, a genome-scale metabolic model of Actinobacillus pleuropneumoniae serovar 11 str 56153, version 2.01. It holds 27 reactions and 26 genes.

1. alcophosphamide:NAD+ oxidoreductase (APOR)
   Aldophosphamide + H+ + NADH ⇌ Alcophosphamide + NAD+  (cytosol)
   Genes: APPSER11_RS10405 or APPSER11_RS05480

2. 2-carboxybenzaldehyde dehydrogenase (CBZALDDH)
   H2O + NAD+ + o-Formylbenzoic acid ⇌ 2 H+ + NADH + Phthalate  (cytosol)
   Genes: APPSER11_RS06590 or APPSER11_RS00095 or asd [WP_005595584.1] or DRF63_RS06660 [WP_005598190.1]

3. Acetyl-CoA:chloramphenicol O3-acetyltransferase (CHLAT)
   Acetyl-CoA + Chloramphenicol ⇌ Chloramphenicol 3-acetate + CoA  (cytosol)
   Genes: APPSER11_RS02340 or metX [WP_005596521.1]

4. Cyanohydrin benzaldehyde-lyase (CHNZALDL)
   Cyanohydrin ⇌ hydrogen cyanide + Ketone  (cytosol)
   Genes: WP_043993295.1

5. cis-3-Chloro-2-propene-1-ol:NAD+ oxidoreductase (CLPOR)
   cis-3-Chloro-2-propene-1-ol + NAD+ ⇌ cis-3-Chloroallyl aldehyde + H+ + NADH  (cytosol)
   Genes: APPSER11_RS05480 or APPSER11_RS10405

6. Dichloromethane chloride-lyase (chloride-hydrolysing) (DCMTHCL)
   Dichloromethane + H2O ⇌ 2 Hydrochloric Acid + formaldehyde  (cytosol)
   Genes: DRF63_RS05760 [WP_005597870.1] or APPSER11_RS05700 or APPSER11_RS04540

7. formaldehyde:NAD+ oxidoreductase (mycothiol-formylating) (FALDOR)
   formaldehyde + Mycothiol + NAD+ ⇌ H+ + NADH + S-Formylmycothiol  (cytosol)
   Genes: asd [WP_005595584.1] or APPSER11_RS00095 or DRF63_RS06660 [WP_005598190.1] or APPSER11_RS06590

8. 5-deoxy-5-fluorocytidine aminohydrolase (DOFCAH)
   5-Deoxy-5-fluorocytidine + H2O + H+ ⇌ 5-Deoxy-5-fluorouridine + Ammonium  (cytosol)
   Genes: APPSER11_RS04710

9. fluoroacetaldehyde:L-threonine aldehydetransferase (FLAALDAT)
   Fluoroacetaldehyde + L-threonine ⇌ 4-Fluoro-L-threonine + Acetaldehyde  (cytosol)
   Genes: argA [WP_005597042.1]

10. ATP:5-fluorouridine 5-phosphotransferase (FUDNPT)
   5-Fluorouridine + ATP ⇌ 5-Fluorouridine monophosphate + ADP  (cytosol)
   Genes: WP_005610760.1 or APPSER11_RS09020

11. 5-fluorouridine monophosphate:diphosphate phospho-alpha-D-ribosyl-transferase (FUMNPRT)
   5-Fluorouracil + H+ + 5-Phospho-alpha-D-ribose 1-diphosphate ⇌ 5-Fluorouridine monophosphate + Diphosphate  (cytosol)
   Genes: APPSER11_RS02250 or purF [WP_005596482.1]

12. Trichloroethanol:NAD+ Oxidoreductase (HMR_7038), EC 1.1.1.1
   Chloral Hydrate + H+ + NADH → Trichloroethanol + H2O + NAD+  (cytosol)
   Genes: APPSER11_RS05480 or APPSER11_RS10405

13. 4-Hydroxymethylsalicylaldehyde: NAD+ Oxidoreductase (HMSALDOR)
   2-Hydroxy-4-hydroxymethyl-benzaldehyde + H2O + NAD+ ⇌ 4-Hydroxymethylsalicylate + 2 H+ + NADH  (cytosol)
   Genes: DRF63_RS06660 [WP_005598190.1] or APPSER11_RS00095 or asd [WP_005595584.1] or APPSER11_RS06590

14. 1-Hydroxy-2-naphthaldehyde: NAD+ Oxidoreductase (HNALDOR)
   1-Hydroxy-2-naphthaldehyde + H2O + NAD+ ⇌ 1-Hydroxy-2-naphthoate + 2 H+ + NADH  (cytosol)
   Genes: asd [WP_005595584.1] or APPSER11_RS00095 or DRF63_RS06660 [WP_005598190.1] or APPSER11_RS06590

15. 2-hydroxy-6-oxocyclohexane-1-carbonyl-CoA hydrolase (decyclizing) (HOCHCCOAH)
   6-Oxo-2-hydroxycyclohexane-1-carboxyl-CoA + H2O ⇌ 3-Hydroxypimelyl-CoA + H+  (cytosol)
   Genes: APPSER11_RS06500 or fghA [WP_005598157.1]

16. 4-hydroxy-5-phenyltetrahydro-1,3-oxazin-2-one:NAD+ oxidoreductase (HPTHOOR)
   4-Hydroxy-5-phenyltetrahydro-1,3-oxazin-2-one + NAD+ ⇌ 5-Phenyl-1,3-oxazinane-2,4-dione + H+ + NADH  (cytosol)
   Genes: APPSER11_RS05480 or APPSER11_RS10405

17. 3-Isopropylbut-3-enoyl-CoA thioesterase (IPBET)
   3-Isopropylbut-3-enoyl-CoA + H2O ⇌ 3-Isopropylbut-3-enoic acid + CoA + 2 H+  (cytosol)
   Genes: fghA [WP_005598157.1] or APPSER11_RS06500

18. 2-Ketocyclohexane-1-carboxyl-CoA Hydrolase (KCHCCOAH)
   2-Oxocyclohexane-1-carbonyl-CoA + H2O ⇌ 2 H+ + Pimeloyl-CoA  (cytosol)
   Genes: APPSER11_RS06500 or fghA [WP_005598157.1]

19. ATP:5-methyldeoxycytidine-5-phosphate phosphotransferase (MDOCPPT)
   ATP + Deoxy-5-methylcytidylate ⇌ 5-Methyldeoxycytidine diphosphate + ADP  (cytosol)
   Genes: pyrH [WP_005596787.1]

20. 3-Methylsalicylaldehyde: NAD+ Oxidoreductase (MSALDOR)
   H2O + 2-Hydroxy-3-methylbenzaldehyde + NAD+ ⇌ 3-Methylsalicylate + 2 H+ + NADH  (cytosol)
   Genes: APPSER11_RS06590 or DRF63_RS06660 [WP_005598190.1] or asd [WP_005595584.1] or APPSER11_RS00095

21. 6-mercaptopurin:oxygen oxidoreductase (MTPOR)
   Thiopurine + 2 H2O + 2 O2 → 6-Thiourate + 2 Hydrogen peroxide  (cytosol)
   Genes: WP_043991914.1

22. 1-Naphthaldehyde: NAD+ Oxidoreductase (NPTHALDOR)
   1-Naphthaldehyde + H2O + NAD+ ⇌ alpha-Naphthoic acid + 2 H+ + NADH  (cytosol)
   Genes: APPSER11_RS06590 or DRF63_RS06660 [WP_005598190.1] or APPSER11_RS00095 or asd [WP_005595584.1]

23. 2-Naphthaldehyde: NAD+ Oxidoreductase (NPTHLTOR)
   2-Naphthaldehyde + H2O + NAD+ ⇌ beta-Naphthoic acid + 2 H+ + NADH  (cytosol)
   Genes: APPSER11_RS06590 or DRF63_RS06660 [WP_005598190.1] or asd [WP_005595584.1] or APPSER11_RS00095

24. 2-phenyl-1,3-propanediol monocarbamate:NAD+ oxidoreductase (PPDMCOR)
   2-Phenyl-1,3-propanediol monocarbamate + NAD+ ⇌ 3-Carbamoyl-2-phenylpropionaldehyde + H+ + NADH  (cytosol)
   Genes: APPSER11_RS10405 or APPSER11_RS05480

25. trans-3-Chloro-2-propene-1-ol:NAD+ oxidoreductase (TCLPOR)
   NAD+ + trans-3-Chloro-2-propene-1-ol ⇌ H+ + NADH + trans-3-Chloroallyl aldehyde  (cytosol)
   Genes: APPSER11_RS10405 or APPSER11_RS05480

26. 6-thioinosine 5-monophosphate:NAD+ oxidoreductase (TIMNPOR)
   6-Thioinosine 5-monophosphate + H2O + NAD+ ⇌ 6-Thioxanthine 5-monophosphate + H+ + NADH  (cytosol)
   Genes: guaB [WP_011848436.1]

27. ATP:viomycin O-phosphotransferase (VMCNPT)
   ATP + Viomycin ⇌ ADP + H+ + O-Phosphoviomycin  (cytosol)
   Genes: APPSER11_RS04045 or DRF63_RS04090 [WP_005597201.1] or folA [WP_005597400.1]